AGORA2 Enterococcus faecalis B1586: Terpenoid backbone biosynthesis
Organism: Enterococcus faecalis B1586
12 reactions and 6 genes.

- Glyceraldehyde 3-phosphate + H+ + Pyruvate => CO2 + 1-deoxy-D-xylulose 5-phosphate in the cytosol. 1-deoxy-D-xylulose 5-phosphate synthase (EC 4.1.3.37), no gene assigned.
- 1-deoxy-D-xylulose 5-phosphate + H+ + NADPH => 2-C-methyl-D-erythritol 4-phosphate + NADP+ in the cytosol. 1-deoxy-D-xylulose reductoisomerase (EC 1.1.1.267), no gene assigned.
- 2-C-methyl-D-erythritol 4-phosphate + CTP + H+ => 4-(cytidine 5-diphospho)-2-C-methyl-D-erythritol + Diphosphate in the cytosol. 2-C-methyl-D-erythritol 4-phosphate cytidylyltransferase (EC 2.7.7.60), encoded by S99_RS04110.
- 4-(cytidine 5-diphospho)-2-C-methyl-D-erythritol + ATP => 2-phospho-4-(cytidine 5-diphospho)-2-C-methyl-D-erythritol + ADP + H+ in the cytosol. 4-(cytidine 5-diphospho)-2-C-methyl-D-erythritol kinase (EC 2.7.1.148), encoded by S99_RS09760.
- 2-phospho-4-(cytidine 5-diphospho)-2-C-methyl-D-erythritol => 2-C-methyl-D-erythritol 2,4-cyclodiphosphate + CMP in the cytosol. 2-C-methyl-D-erythritol 2,4-cyclodiphosphate synthase (EC 4.6.1.12), encoded by S99_RS09715.
- 2-C-methyl-D-erythritol 2,4-cyclodiphosphate + NADH => 1-hydroxy-2-methyl-2-(E)-butenyl 4-diphosphate + H2O + NAD+ in the cytosol. 2C-methyl-D-erythritol 2,4 cyclodiphosphate dehydratase (EC 1.17.7.1), no gene assigned.
- 1-hydroxy-2-methyl-2-(E)-butenyl 4-diphosphate + H+ + NADH => Dimethylallyl diphosphate + H2O + NAD+ in the cytosol. 1-hydroxy-2-methyl-2-(E)-butenyl 4-diphosphate reductase (dmpp) (EC 1.17.1.2), no gene assigned.
- 2-trans,6-trans,10-trans-geranylgeranyl diphosphate(3-) + Isopentenyl diphosphate => all-trans-Pentaprenyl diphosphate + Diphosphate in the cytosol. geranylgeranyltranstransferase (EC 2.5.1.81), encoded by (S99_RS19365 or S99_RS09115) or S99_RS09110.
- Isopentenyl diphosphate + all-trans-Pentaprenyl diphosphate => all-trans-Hexaprenyl diphosphate + Diphosphate in the cytosol. trans-pentaprenyltranstransferase (EC 2.5.1.90), encoded by (S99_RS19365 or S99_RS09115) or S99_RS09110.
- all-trans-Hexaprenyl diphosphate + Isopentenyl diphosphate => all-trans-Heptaprenyl diphosphate + Diphosphate in the cytosol. trans-hexaprenyltranstransferase (EC 2.5.1.30), encoded by (S99_RS09115 or S99_RS19365) and S99_RS09110.
- all-trans-Heptaprenyl diphosphate + Isopentenyl diphosphate => all-trans-Octaprenyl diphosphate + Diphosphate in the cytosol. all-trans-Heptaprenyltransferase (EC 2.5.1.90), no gene assigned.
- Farnesyl diphosphate + 4 Isopentenyl diphosphate => all-trans-Heptaprenyl diphosphate + 4 Diphosphate in the cytosol. prenyl transferase (EC 2.5.1.30), no gene assigned.

Genes: S99_RS09760, S99_RS19365, S99_RS09115, S99_RS09110, S99_RS09715, S99_RS04110